One subsystem of Path2Models BMID000000140513, a genome-scale metabolic model of Sus scrofa: 1 reaction and 1 gene.
The model assigns no subsystems; reactions are grouped by the KEGG pathway of their KEGG reaction, so a group may be only a fragment of its pathway. Arrows are two-way because the pipeline did not curate directions.

- Dimethylallyl diphosphate + polynucleotide <=> diphosphate(3-) + tRNA containing 6-isopentenyladenosine in the intracellular. delta2-isopentenyl-diphosphate:tRNA isopentenyltransferase (EC 2.5.1.75, 2.5.1.8), encoded by TRIT1.

Subsystem: Zeatin biosynthesis